Enterobacter-Hormaechei (paromita98/RECONSTRUCTION-OF-GENOME-SCALE-METABOLIC-MODEL): glucosinolate biosynthesis from homomethionine
Organism: Enterobacter hormaechei
7 reactions and 3 genes.

- H2O + L-Cysteine => H+ + Pyruvate + NH3 + H2S in the cytosol. L-Cysteine hydrogen-sulfide-lyase (deaminating; pyruvate-forming) (EC 4.4.1.13, 4.4.1.6, 4.4.1.8), encoded by NZ_CP035385_1_2000799_1999672 or NZ_CP035385_1_4710778_4709621.
- H2O + L-Cystine <=> Pyruvate + NH3 + Thiocysteine in the cytosol. L-Cystine L-Cysteine-lyase (deaminating) (EC 4.4.1.13, 4.4.1.6, 4.4.1.8), encoded by NZ_CP035385_1_2000799_1999672 or NZ_CP035385_1_4710778_4709621.
- H2O + Cystathionine => Pyruvate + NH3 + Homocysteine in the cytosol. Cystathionine L-homocysteine-lyase (deaminating) (EC 4.4.1.13, 4.4.1.6, 4.4.1.8), encoded by NZ_CP035385_1_2000799_1999672 or NZ_CP035385_1_4011897_4013081.
- H2O + Selenocystathionine => Pyruvate + NH3 + Selenohomocysteine in the cytosol. Selenocystathionine L-homocysteine-lyase (deaminating) (EC 4.4.1.13, 4.4.1.6, 4.4.1.8), encoded by NZ_CP035385_1_2000799_1999672 or NZ_CP035385_1_4011897_4013081.
- H2O + H+ + S-Alkyl-L-cysteine => Pyruvate + NH3 + Alkyl thiol in the cytosol. S-Alkyl-L-cysteine alkylthiol-lyase (deaminating) (EC 4.4.1.13, 4.4.1.6, 4.4.1.8), encoded by NZ_CP035385_1_2000799_1999672 or NZ_CP035385_1_4011897_4013081.
- H2O + H+ + S-Aryl-L-cysteine => Pyruvate + NH3 + RSH in the cytosol. RS-CH2-CH(NH3+)COO- thiol-lyase (deaminating) (EC 4.4.1.13, 4.4.1.6, 4.4.1.8), encoded by NZ_CP035385_1_2000799_1999672 or NZ_CP035385_1_4011897_4013081.
- H2O + (2R)-2-azaniumyl-4-{[(2R)-2-azaniumyl-2-carboxylatoethyl]sulfanyl}butanoate => Pyruvate + NH3 + Homocysteine in the cytosol. L-cystathionine L-homocysteine-lyase (deaminating; pyruvate-forming) (EC 4.4.1.13, 4.4.1.6, 4.4.1.8), encoded by NZ_CP035385_1_2000799_1999672 or NZ_CP035385_1_4011897_4013081.

Genes: NZ_CP035385_1_2000799_1999672, NZ_CP035385_1_4710778_4709621, NZ_CP035385_1_4011897_4013081